One subsystem of panGardnerella_vaginalis (korem-lab/pymgpipe), a genome-scale metabolic model of Gardnerella vaginalis: 5 reactions.

- H2O + mannotriose (beta-1,4) <=> D-Galactose + Melibiose in the cytosol. Alpha-galactosidase (EC 3.2.1.22), no gene assigned.
- H2O + Stachyose <=> D-Galactose + Raffinose in the cytosol. a-galactosidase (stachyose), no gene assigned.
- H2O + Raffinose => D-Galactose + Sucrose in the cytosol. Raffinose galactohydrolase (EC 3.2.1, 3.2.1.22), no gene assigned.
- H2O + Sucrose => D-Fructose + D-glucose in the cytosol. sucrose hydrolyzing enzyme (EC 2.4.1.10, 2.4.1.4, 2.4.1.9), no gene assigned.
- H2O + Melibiose => D-Galactose + D-glucose in the cytosol. a-galactosidase (melibiose) (EC 3.2.1.22), no gene assigned.

Subsystem: Plant polysaccharide degradation